Pathway: Metabolic pathways - Pelosinus sp. UFO1 (part 2 of 7)
KEGG pathway puf01100
Organism: Pelosinus sp. UFO1 (Prokaryotes > Bacteria > other Bacillota > Pelosinus)
Derived from the reference map by orthology, which does not show that the pathway is active here.

C5 isoprenoid biosynthesis, non-mevalonate pathway (module M00096, complete in this genome)
Step 5: 2-Phospho-4-(cytidine 5'-diphospho)-2-C-methyl-D-erythritol <=> 2-C-Methyl-D-erythritol 2,4-cyclodiphosphate. 2-Phospho-4-(cytidine 5'-diphospho)-2-C-methyl-D-erythritol <=> 2-C-Methyl-D-erythritol 2,4-cyclodiphosphate + CMP (R05637, EC 4.6.1.12). Catalysed by 2-C-methyl-D-erythritol 4-phosphate cytidylyltransferase / 2-C-methyl-D-erythritol 2,4-cyclodiphosphate synthase: UFO1_0537.
Step 6: 2-C-Methyl-D-erythritol 2,4-cyclodiphosphate <=> 1-Hydroxy-2-methyl-2-butenyl 4-diphosphate. 2-C-Methyl-D-erythritol 2,4-cyclodiphosphate + 2 Reduced ferredoxin <=> 1-Hydroxy-2-methyl-2-butenyl 4-diphosphate + H2O + 2 Oxidized ferredoxin (R08689, EC 1.17.7.1). Catalysed by (E)-4-hydroxy-3-methylbut-2-enyl-diphosphate synthase: UFO1_2538. Alternatively: 1-Hydroxy-2-methyl-2-butenyl 4-diphosphate + H2O + Oxidized flavodoxin <=> 2-C-Methyl-D-erythritol 2,4-cyclodiphosphate + Reduced flavodoxin (R10859, EC 1.17.7.3). Catalysed by (E)-4-hydroxy-3-methylbut-2-enyl-diphosphate synthase: UFO1_2538.
Step 7: 1-Hydroxy-2-methyl-2-butenyl 4-diphosphate <=> Isopentenyl diphosphate. 1-Hydroxy-2-methyl-2-butenyl 4-diphosphate + 2 Reduced ferredoxin + 2 H+ <=> Isopentenyl diphosphate + 2 Oxidized ferredoxin + H2O (R05884, EC 1.17.7.4). Catalysed by 4-hydroxy-3-methylbut-2-en-1-yl diphosphate reductase: UFO1_2023.
Step 8: Isopentenyl diphosphate <=> Dimethylallyl diphosphate (R01123, EC 5.3.3.2). Catalysed by isopentenyl-diphosphate Delta-isomerase: UFO1_2024.

Lysine biosynthesis, DAP aminotransferase pathway, aspartate => lysine (module M00527, complete in this genome)
Step 1: L-Aspartate <=> 4-Phospho-L-aspartate. Reaction R00480 (UFO1_0969, UFO1_2183), as in step 1 of module M00017.
Step 2: 4-Phospho-L-aspartate <=> L-Aspartate 4-semialdehyde. Reaction R02291 (UFO1_2184), as in step 2 of module M00017.
Step 3: L-Aspartate 4-semialdehyde <=> (2S,4S)-4-Hydroxy-2,3,4,5-tetrahydrodipicolinate. L-Aspartate 4-semialdehyde + Pyruvate <=> (2S,4S)-4-Hydroxy-2,3,4,5-tetrahydrodipicolinate + H2O (R10147, EC 4.3.3.7). Catalysed by 4-hydroxy-tetrahydrodipicolinate synthase: UFO1_2182, UFO1_3737, UFO1_4667, UFO1_4759.
Step 4: (2S,4S)-4-Hydroxy-2,3,4,5-tetrahydrodipicolinate <=> 2,3,4,5-Tetrahydrodipicolinate. 2,3,4,5-Tetrahydrodipicolinate + NAD+ + H2O <=> (2S,4S)-4-Hydroxy-2,3,4,5-tetrahydrodipicolinate + NADH + H+ (R04198, EC 1.17.1.8). Catalysed by 4-hydroxy-tetrahydrodipicolinate reductase: UFO1_2185, UFO1_2739, UFO1_4672. Alternatively: 2,3,4,5-Tetrahydrodipicolinate + NADP+ + H2O <=> (2S,4S)-4-Hydroxy-2,3,4,5-tetrahydrodipicolinate + NADPH + H+ (R04199, EC 1.17.1.8). Catalysed by 4-hydroxy-tetrahydrodipicolinate reductase: UFO1_2185, UFO1_2739, UFO1_4672.
Step 5: 2,3,4,5-Tetrahydrodipicolinate <=> LL-2,6-Diaminoheptanedioate. LL-2,6-Diaminoheptanedioate + 2-Oxoglutarate <=> 2,3,4,5-Tetrahydrodipicolinate + L-Glutamate + H2O (R07613, EC 2.6.1.83). Catalysed by LL-diaminopimelate aminotransferase: UFO1_0050, UFO1_3861.
Step 6: LL-2,6-Diaminoheptanedioate <=> meso-2,6-Diaminoheptanedioate (R02735, EC 5.1.1.7). Catalysed by diaminopimelate epimerase: UFO1_1728, UFO1_2400.
Step 7: meso-2,6-Diaminoheptanedioate <=> L-Lysine. meso-2,6-Diaminoheptanedioate <=> L-Lysine + CO2 (R00451, EC 4.1.1.20). Catalysed by diaminopimelate decarboxylase: UFO1_0996.

Gluconeogenesis, oxaloacetate => fructose-6P (module M00003, complete in this genome)
Step 1: Oxaloacetate <=> Phosphoenolpyruvate. ATP + Oxaloacetate <=> ADP + Phosphoenolpyruvate + CO2 (R00341, EC 4.1.1.49). Catalysed by phosphoenolpyruvate carboxykinase (ATP): UFO1_2132, UFO1_2621.
Step 2: Phosphoenolpyruvate <=> 2-Phospho-D-glycerate. Reaction R00658 (UFO1_4014), as in step 9 of module M00001.
Step 3: 2-Phospho-D-glycerate <=> 3-Phospho-D-glycerate. Reaction R01518 (UFO1_4015, UFO1_3993), as in step 8 of module M00001.
Step 4: 3-Phospho-D-glycerate <=> 3-Phospho-D-glyceroyl phosphate. Reaction R01512 (UFO1_4017), as in step 7 of module M00001.
Step 5: 3-Phospho-D-glyceroyl phosphate <=> D-Glyceraldehyde 3-phosphate. Reaction R01061 (UFO1_2133, UFO1_4018), as in step 6 of module M00001.
Step 6: D-Glyceraldehyde 3-phosphate <=> Glycerone phosphate. Reaction R01015 (UFO1_4016), as in step 5 of module M00001.
Step 7: Glycerone phosphate + D-Glyceraldehyde 3-phosphate <=> D-Fructose 1,6-bisphosphate. Reaction R01068 (UFO1_0259, UFO1_0723, UFO1_1321, UFO1_1478, UFO1_1870, UFO1_3174, UFO1_3742), as in step 4 of module M00001.
Step 8: D-Fructose 1,6-bisphosphate <=> D-Fructose 6-phosphate. D-Fructose 1,6-bisphosphate + H2O <=> D-Fructose 6-phosphate + Orthophosphate (R00762, EC 3.1.3.11). Catalysed by fructose-1,6-bisphosphatase II: UFO1_0462.

PreQ1 biosynthesis, GTP => 7-Aminomethyl-7-deazaguanine (module M00988, complete in this genome)
Step 1: GTP <=> Formamidopyrimidine nucleoside triphosphate. Reaction R00428 (UFO1_2227), as in step 1 of module M00126.
Step 2: Formamidopyrimidine nucleoside triphosphate <=> 2,5-Diaminopyrimidine nucleoside triphosphate. Reaction R05046 (UFO1_2227), as in step 2 of module M00126.
Step 3: 2,5-Diaminopyrimidine nucleoside triphosphate <=> 2,5-Diamino-6-(5'-triphosphoryl-3',4'-trihydroxy-2'-oxopentyl)-amino-4-oxopyrimidine. Reaction R05048 (UFO1_2227), as in step 3 of module M00126.
Step 4: 2,5-Diamino-6-(5'-triphosphoryl-3',4'-trihydroxy-2'-oxopentyl)-amino-4-oxopyrimidine <=> 7,8-Dihydroneopterin 3'-triphosphate. Reaction R04639 (UFO1_2227), as in step 4 of module M00126.
Step 5: 7,8-Dihydroneopterin 3'-triphosphate <=> 6-Carboxy-5,6,7,8-tetrahydropterin. 7,8-Dihydroneopterin 3'-triphosphate + H2O <=> 6-Carboxy-5,6,7,8-tetrahydropterin + Acetaldehyde + Triphosphate (R09959, EC 4.1.2.50). Catalysed by 6-pyruvoyltetrahydropterin/6-carboxytetrahydropterin synthase: UFO1_2359.
Step 6: 6-Carboxy-5,6,7,8-tetrahydropterin <=> 7-Carboxy-7-carbaguanine. 6-Carboxy-5,6,7,8-tetrahydropterin <=> 7-Carboxy-7-carbaguanine + Ammonia (R10002, EC 4.3.99.3). Catalysed by 7-carboxy-7-deazaguanine synthase: UFO1_2358.
Step 7: 7-Carboxy-7-carbaguanine <=> 7-Cyano-7-carbaguanine. 2 ATP + Ammonia + 7-Carboxy-7-carbaguanine <=> 2 AMP + 2 Diphosphate + 7-Cyano-7-carbaguanine (R09978, EC 6.3.4.20). Catalysed by 7-cyano-7-deazaguanine synthase: UFO1_2228.
Step 8: 7-Cyano-7-carbaguanine <=> 7-Aminomethyl-7-carbaguanine. 7-Aminomethyl-7-carbaguanine + 2 NADP+ <=> 7-Cyano-7-carbaguanine + 2 NADPH + 2 H+ (R07605, EC 1.7.1.13). Catalysed by 7-cyano-7-deazaguanine reductase: UFO1_0926.

UDP-MurNAc biosynthesis, Fru-6P => UDP-MurNAc (module M00995, complete in this genome)
Step 1: D-Fructose 6-phosphate <=> D-Glucosamine 6-phosphate. L-Glutamine + D-Fructose 6-phosphate <=> L-Glutamate + D-Glucosamine 6-phosphate (R00768, EC 2.6.1.16). Catalysed by glutamine---fructose-6-phosphate transaminase (isomerizing): UFO1_0626.
Step 2: D-Glucosamine 6-phosphate <=> alpha-D-Glucosamine 1-phosphate. alpha-D-Glucosamine 1-phosphate <=> D-Glucosamine 6-phosphate (R02060, EC 5.4.2.10). Catalysed by phosphoglucosamine mutase: UFO1_0625.
Step 3: alpha-D-Glucosamine 1-phosphate <=> N-Acetyl-alpha-D-glucosamine 1-phosphate. Acetyl-CoA + alpha-D-Glucosamine 1-phosphate <=> CoA + N-Acetyl-alpha-D-glucosamine 1-phosphate (R05332, EC 2.3.1.157). Catalysed by bifunctional UDP-N-acetylglucosamine pyrophosphorylase / glucosamine-1-phosphate N-acetyltransferase: UFO1_4299.
Step 4: N-Acetyl-alpha-D-glucosamine 1-phosphate <=> UDP-N-acetyl-alpha-D-glucosamine. UTP + N-Acetyl-alpha-D-glucosamine 1-phosphate <=> Diphosphate + UDP-N-acetyl-alpha-D-glucosamine (R00416, EC 2.7.7.23). Catalysed by bifunctional UDP-N-acetylglucosamine pyrophosphorylase / glucosamine-1-phosphate N-acetyltransferase: UFO1_4299.
Step 5: UDP-N-acetyl-alpha-D-glucosamine <=> UDP-N-acetyl-3-(1-carboxyvinyl)-D-glucosamine. Phosphoenolpyruvate + UDP-N-acetyl-alpha-D-glucosamine <=> UDP-N-acetyl-3-(1-carboxyvinyl)-D-glucosamine + Orthophosphate (R00660, EC 2.5.1.7). Catalysed by UDP-N-acetylglucosamine 1-carboxyvinyltransferase: UFO1_2513, UFO1_4256.
Step 6: UDP-N-acetyl-3-(1-carboxyvinyl)-D-glucosamine <=> UDP-N-acetylmuramate. UDP-N-acetylmuramate + NAD+ <=> UDP-N-acetyl-3-(1-carboxyvinyl)-D-glucosamine + NADH + H+ (R03191, EC 1.3.1.98). Catalysed by UDP-N-acetylmuramate dehydrogenase: UFO1_1530. Alternatively: UDP-N-acetylmuramate + NADP+ <=> UDP-N-acetyl-3-(1-carboxyvinyl)-D-glucosamine + NADPH + H+ (R03192, EC 1.3.1.98). Catalysed by UDP-N-acetylmuramate dehydrogenase: UFO1_1530.

Tryptophan biosynthesis, chorismate => tryptophan (module M00023, complete in this genome)
Step 1: Chorismate <=> Anthranilate. Chorismate + Ammonia <=> Anthranilate + Pyruvate + H2O (R00985, EC 4.1.3.27). Catalysed by anthranilate synthase component I: UFO1_2793; anthranilate synthase component II: UFO1_2792. Alternatively: Chorismate + L-Glutamine <=> Anthranilate + Pyruvate + L-Glutamate (R00986, EC 4.1.3.27). Catalysed by anthranilate synthase component I: UFO1_2793; anthranilate synthase component II: UFO1_2792.
Step 2: Anthranilate <=> N-(5-Phospho-D-ribosyl)anthranilate. N-(5-Phospho-D-ribosyl)anthranilate + Diphosphate <=> Anthranilate + 5-Phospho-alpha-D-ribose 1-diphosphate (R01073, EC 2.4.2.18). Catalysed by anthranilate phosphoribosyltransferase: UFO1_2798.
Step 3: N-(5-Phospho-D-ribosyl)anthranilate <=> 1-(2-Carboxyphenylamino)-1-deoxy-D-ribulose 5-phosphate (R03509, EC 5.3.1.24). Catalysed by phosphoribosylanthranilate isomerase: UFO1_2797.
Step 4: 1-(2-Carboxyphenylamino)-1-deoxy-D-ribulose 5-phosphate <=> Indoleglycerol phosphate. 1-(2-Carboxyphenylamino)-1-deoxy-D-ribulose 5-phosphate <=> Indoleglycerol phosphate + CO2 + H2O (R03508, EC 4.1.1.48). Catalysed by indole-3-glycerol phosphate synthase: UFO1_2796.
Step 5: Indoleglycerol phosphate <=> L-Tryptophan. L-Serine + Indoleglycerol phosphate <=> L-Tryptophan + D-Glyceraldehyde 3-phosphate + H2O (R02722, EC 4.2.1.20). Catalysed by tryptophan synthase alpha chain: UFO1_2794; tryptophan synthase beta chain: UFO1_2795.

Citrate cycle, second carbon oxidation, 2-oxoglutarate => oxaloacetate (module M00011, complete in this genome)
Step 1: 2-Oxoglutarate + Enzyme N6-(lipoyl)lysine => [Dihydrolipoyllysine-residue succinyltransferase] S-succinyldihydrolipoyllysine. Reaction R00621 then R03316 or R01700. No gene is listed for this step.
Step 2: [Dihydrolipoyllysine-residue succinyltransferase] S-succinyldihydrolipoyllysine => Succinyl-CoA + Enzyme N6-(dihydrolipoyl)lysine. Reaction R02570. No gene is listed for this step.
Step 3: Enzyme N6-(dihydrolipoyl)lysine <=> Enzyme N6-(lipoyl)lysine. Enzyme N6-(dihydrolipoyl)lysine + NAD+ <=> Enzyme N6-(lipoyl)lysine + NADH + H+ (R07618, EC 1.8.1.4). Catalysed by dihydrolipoyl dehydrogenase: UFO1_2006.
Alternative to steps 1-2: 2-Oxoglutarate <=> Succinyl-CoA. 2 Reduced ferredoxin + Succinyl-CoA + CO2 + 2 H+ <=> 2 Oxidized ferredoxin + 2-Oxoglutarate + CoA (R01197, EC 1.2.7.11, 1.2.7.3). Catalysed by 2-oxoglutarate/2-oxoacid ferredoxin oxidoreductase subunit alpha: UFO1_0960, UFO1_1000, UFO1_2346, UFO1_3233, UFO1_3586; 2-oxoglutarate/2-oxoacid ferredoxin oxidoreductase subunit beta: UFO1_0959, UFO1_1001, UFO1_2345, UFO1_3232, UFO1_3585; 2-oxoglutarate ferredoxin oxidoreductase subunit delta: UFO1_0999, UFO1_2347, UFO1_3234, UFO1_3587; 2-oxoglutarate ferredoxin oxidoreductase subunit gamma: UFO1_1002, UFO1_2344, UFO1_3231, UFO1_3584.
Step 4: Succinyl-CoA <=> Succinate. Succinyl-CoA + Acetate <=> Acetyl-CoA + Succinate (R10343, EC 2.8.3.18). Catalysed by succinyl-CoA:acetate CoA-transferase: UFO1_2963, UFO1_3045.
Step 5: Succinate <=> Fumarate. Quinone + Succinate <=> Hydroquinone + Fumarate (R02164, EC 1.3.5.1). Catalysed by succinate dehydrogenase flavoprotein subunit: UFO1_3063; succinate dehydrogenase iron-sulfur subunit: UFO1_3062; succinate dehydrogenase cytochrome b subunit: UFO1_3064.
Step 6: Fumarate <=> (S)-Malate. (S)-Malate <=> Fumarate + H2O (R01082, EC 4.2.1.2). Catalysed by fumarate hydratase subunit alpha: UFO1_3066; fumarate hydratase subunit beta: UFO1_3065; fumarate hydratase, class II: UFO1_0995.
Step 7: (S)-Malate <=> Oxaloacetate. (S)-Malate + NAD+ <=> Oxaloacetate + NADH + H+ (R00342, EC 1.1.1.37). Catalysed by malate dehydrogenase: UFO1_4059.

Adenine ribonucleotide degradation, AMP => Urate (module M00958, complete in this genome)
Step 1: AMP <=> IMP. Reaction R00181. No gene is listed for this step.
Step 2: IMP <=> Inosine. IMP + H2O <=> Inosine + Orthophosphate (R01126, EC 3.1.3.5). Catalysed by 5'-nucleotidase: UFO1_3592; 5'/3'-nucleotidase: UFO1_2357.
Step 3: From the substrate of step 1: AMP <=> Adenosine. AMP + H2O <=> Adenosine + Orthophosphate (R00183, EC 3.1.3.5). Catalysed by 5'-nucleotidase: UFO1_3592; 5'/3'-nucleotidase: UFO1_2357.
Step 4: Adenosine <=> Inosine. Adenosine + H2O <=> Inosine + Ammonia (R01560, EC 3.5.4.4). Catalysed by purine-nucleoside/S-methyl-5'-thioadenosine phosphorylase / adenosine deaminase: UFO1_2418.
Step 5: Inosine <=> Hypoxanthine. Inosine + Orthophosphate <=> Hypoxanthine + alpha-D-Ribose 1-phosphate (R01863, EC 2.4.2.1). Catalysed by purine-nucleoside phosphorylase: UFO1_1342; purine-nucleoside phosphorylase: UFO1_1301; purine-nucleoside/S-methyl-5'-thioadenosine phosphorylase / adenosine deaminase: UFO1_2418; purine/pyrimidine-nucleoside phosphorylase: UFO1_3715.
Step 6: Hypoxanthine <=> Xanthine. Hypoxanthine + NAD+ + H2O <=> Xanthine + NADH + H+ (R01768, EC 1.17.1.4). Catalysed by xanthine dehydrogenase molybdenum-binding subunit: UFO1_1835; xanthine dehydrogenase FAD-binding subunit: UFO1_1836; xanthine dehydrogenase iron-sulfur-binding subunit: UFO1_1837.
Step 7: Xanthine <=> Urate. Xanthine + NAD+ + H2O <=> Urate + NADH + H+ (R02103, EC 1.17.1.4). Catalysed by xanthine dehydrogenase molybdenum-binding subunit: UFO1_1835; xanthine dehydrogenase FAD-binding subunit: UFO1_1836; xanthine dehydrogenase iron-sulfur-binding subunit: UFO1_1837.

Ornithine biosynthesis, glutamate => ornithine (module M00028, complete in this genome)
Step 1: L-Glutamate <=> N-Acetyl-L-glutamate. Acetyl-CoA + L-Glutamate <=> CoA + N-Acetyl-L-glutamate (R00259, EC 2.3.1.1). Catalysed by amino-acid N-acetyltransferase: UFO1_2998; glutamate N-acetyltransferase / amino-acid N-acetyltransferase: UFO1_0615.
Step 2: N-Acetyl-L-glutamate <=> N-Acetyl-L-glutamate 5-phosphate. ATP + N-Acetyl-L-glutamate <=> ADP + N-Acetyl-L-glutamate 5-phosphate (R02649, EC 2.7.2.8). Catalysed by acetylglutamate kinase: UFO1_0616.
Step 3: N-Acetyl-L-glutamate 5-phosphate <=> N-Acetyl-L-glutamate 5-semialdehyde. N-Acetyl-L-glutamate 5-semialdehyde + Orthophosphate + NADP+ <=> N-Acetyl-L-glutamate 5-phosphate + NADPH + H+ (R03443, EC 1.2.1.38). Catalysed by N-acetyl-gamma-glutamyl-phosphate reductase: UFO1_0614.
Step 4: N-Acetyl-L-glutamate 5-semialdehyde <=> N-Acetylornithine. N-Acetylornithine + 2-Oxoglutarate <=> N-Acetyl-L-glutamate 5-semialdehyde + L-Glutamate (R02283, EC 2.6.1.11). Catalysed by acetylornithine/N-succinyldiaminopimelate aminotransferase: UFO1_0617.
Step 5: N-Acetylornithine <=> L-Ornithine. N-Acetylornithine + L-Glutamate <=> L-Ornithine + N-Acetyl-L-glutamate (R02282, EC 2.3.1.35). Catalysed by glutamate N-acetyltransferase / amino-acid N-acetyltransferase: UFO1_0615.

Guanine ribonucleotide biosynthesis, IMP => GDP,GTP (module M00050, complete in this genome)
Step 1: IMP <=> Xanthosine 5'-phosphate. IMP + NAD+ + H2O <=> Xanthosine 5'-phosphate + NADH + H+ (R01130, EC 1.1.1.205). Catalysed by IMP dehydrogenase: UFO1_2366, UFO1_4430.
Step 2: Xanthosine 5'-phosphate <=> GMP. ATP + Xanthosine 5'-phosphate + Ammonia <=> AMP + Diphosphate + GMP (R01230, EC 6.3.5.2). Catalysed by GMP synthase (glutamine-hydrolysing): UFO1_1290. Alternatively: ATP + Xanthosine 5'-phosphate + L-Glutamine + H2O <=> AMP + Diphosphate + GMP + L-Glutamate (R01231, EC 6.3.5.2). Catalysed by GMP synthase (glutamine-hydrolysing): UFO1_1290.
Step 3: GMP <=> GDP. ATP + GMP <=> ADP + GDP (R00332, EC 2.7.4.8). Catalysed by guanylate kinase: UFO1_2318, UFO1_2396, UFO1_4329.
Step 4: GDP <=> GTP. ATP + GDP <=> ADP + GTP (R00330, EC 2.7.4.6). Catalysed by nucleoside-diphosphate kinase: UFO1_2043.

Pyrimidine ribonucleotide biosynthesis, UMP => UDP/UTP,CDP/CTP (module M00052, complete in this genome)
Step 1: UMP <=> UDP. ATP + UMP <=> ADP + UDP (R00158, EC 2.7.4.22). Catalysed by uridylate kinase: UFO1_2545.
Step 2: UDP <=> UTP. ATP + UDP <=> ADP + UTP (R00156, EC 2.7.4.6). Catalysed by nucleoside-diphosphate kinase: UFO1_2043.
Step 3: UTP <=> CTP. ATP + UTP + Ammonia <=> ADP + Orthophosphate + CTP (R00571, EC 6.3.4.2). Catalysed by CTP synthase: UFO1_0455. Alternatively: ATP + UTP + L-Glutamine + H2O <=> ADP + Orthophosphate + CTP + L-Glutamate (R00573, EC 6.3.4.2). Catalysed by CTP synthase: UFO1_0455.
Step 4: CTP <=> CDP. ATP + CDP <=> ADP + CTP (R00570, EC 2.7.4.6). Catalysed by nucleoside-diphosphate kinase: UFO1_2043.

Glucuronate degradation, glucuronate => pyruvate + glyceraldehyde-3P (module M00061, complete in this genome)
Step 1: D-Glucuronate <=> D-Fructuronate (R01482, EC 5.3.1.12). Catalysed by glucuronate isomerase: UFO1_0163.
Step 2: D-Fructuronate <=> D-Mannonate. D-Mannonate + NAD+ <=> D-Fructuronate + NADH + H+ (R02454, EC 1.1.1.57). Catalysed by fructuronate reductase: UFO1_3864.
Step 3: D-Mannonate <=> 2-Dehydro-3-deoxy-D-gluconate. D-Mannonate <=> 2-Dehydro-3-deoxy-D-gluconate + H2O (R05606, EC 4.2.1.8). Catalysed by mannonate dehydratase: UFO1_3866; mannonate dehydratase: UFO1_3559.
Step 4: 2-Dehydro-3-deoxy-D-gluconate <=> 2-Dehydro-3-deoxy-6-phospho-D-gluconate. ATP + 2-Dehydro-3-deoxy-D-gluconate <=> ADP + 2-Dehydro-3-deoxy-6-phospho-D-gluconate (R01541, EC 2.7.1.45). Catalysed by 2-dehydro-3-deoxygluconokinase: UFO1_3801, UFO1_3832.
Step 5: 2-Dehydro-3-deoxy-6-phospho-D-gluconate <=> Pyruvate + D-Glyceraldehyde 3-phosphate. 2-Dehydro-3-deoxy-6-phospho-D-gluconate <=> D-Glyceraldehyde 3-phosphate + Pyruvate (R05605, EC 4.1.2.14). Catalysed by 2-dehydro-3-deoxyphosphogluconate aldolase / (4S)-4-hydroxy-2-oxoglutarate aldolase: UFO1_0363, UFO1_3800, UFO1_3828; 2-dehydro-3-deoxy-phosphogluconate aldolase: UFO1_3204.

Histidine degradation, histidine => N-formiminoglutamate => glutamate (module M00045, complete in this genome)
Step 1: L-Histidine <=> Urocanate. L-Histidine <=> Urocanate + Ammonia (R01168, EC 4.3.1.3). Catalysed by histidine ammonia-lyase: UFO1_4404.
Step 2: Urocanate <=> 4-Imidazolone-5-propanoate. 4-Imidazolone-5-propanoate <=> Urocanate + H2O (R02914, EC 4.2.1.49). Catalysed by urocanate hydratase: UFO1_4409.
Step 3: 4-Imidazolone-5-propanoate <=> N-Formimino-L-glutamate. 4-Imidazolone-5-propanoate + H2O <=> N-Formimino-L-glutamate (R02288, EC 3.5.2.7). Catalysed by imidazolonepropionase: UFO1_4408.
Step 4: N-Formimino-L-glutamate <=> N-Formyl-L-glutamate. Reaction R02286. No gene is listed for this step.
Step 5: N-Formyl-L-glutamate <=> L-Glutamate. Reaction R00525. No gene is listed for this step.
Alternative to steps 4-5: N-Formimino-L-glutamate <=> L-Glutamate. N-Formimino-L-glutamate + H2O <=> L-Glutamate + Formamide (R02285, EC 3.5.3.8). Catalysed by formiminoglutamase: UFO1_4410. Alternatively: 5-Formiminotetrahydrofolate + L-Glutamate <=> Tetrahydrofolate + N-Formimino-L-glutamate (R02287, EC 2.1.2.5). Catalysed by glutamate formiminotransferase / 5-formyltetrahydrofolate cyclo-ligase: UFO1_4407.

NAD biosynthesis, aspartate => quinolinate => NAD (module M00115, complete in this genome)
Step 1: L-Aspartate <=> Iminoaspartate. L-Aspartate + Oxygen <=> Iminoaspartate + Hydrogen peroxide (R00481, EC 1.4.3.16). Catalysed by L-aspartate oxidase: UFO1_0244.
Step 2: Iminoaspartate <=> Quinolinate. Quinolinate + 2 H2O + Orthophosphate <=> Iminoaspartate + Glycerone phosphate (R04292, EC 2.5.1.72). Catalysed by quinolinate synthase: UFO1_0243.
Step 3: Quinolinate <=> Nicotinate D-ribonucleotide. Nicotinate D-ribonucleotide + Diphosphate + CO2 <=> Quinolinate + 5-Phospho-alpha-D-ribose 1-diphosphate (R03348, EC 2.4.2.19). Catalysed by nicotinate-nucleotide pyrophosphorylase (carboxylating): UFO1_0245.
Step 4: Nicotinate D-ribonucleotide <=> Deamino-NAD+. ATP + Nicotinate D-ribonucleotide <=> Diphosphate + Deamino-NAD+ (R03005, EC 2.7.7.18). Catalysed by nicotinate-nucleotide adenylyltransferase: UFO1_2899.
Step 5: Deamino-NAD+ <=> NAD+. ATP + Deamino-NAD+ + L-Glutamine + H2O <=> AMP + Diphosphate + NAD+ + L-Glutamate (R00257, EC 6.3.5.1). Catalysed by NAD+ synthase (glutamine-hydrolysing): UFO1_2626.

Coenzyme A biosynthesis, pantothenate => CoA (module M00120, complete in this genome)
Step 1: Pantothenate <=> D-4'-Phosphopantothenate. ATP + Pantothenate <=> ADP + D-4'-Phosphopantothenate (R03018, EC 2.7.1.33). Catalysed by type III pantothenate kinase: UFO1_0505.
Step 2: D-4'-Phosphopantothenate <=> (R)-4'-Phosphopantothenoyl-L-cysteine. CTP + D-4'-Phosphopantothenate + L-Cysteine <=> CMP + Diphosphate + (R)-4'-Phosphopantothenoyl-L-cysteine (R04231, EC 6.3.2.5). Catalysed by phosphopantothenoylcysteine decarboxylase / phosphopantothenate---cysteine ligase: UFO1_2394.
Step 3: (R)-4'-Phosphopantothenoyl-L-cysteine <=> Pantetheine 4'-phosphate. (R)-4'-Phosphopantothenoyl-L-cysteine <=> Pantetheine 4'-phosphate + CO2 (R03269, EC 4.1.1.36). Catalysed by phosphopantothenoylcysteine decarboxylase / phosphopantothenate---cysteine ligase: UFO1_2394.
Step 4: Pantetheine 4'-phosphate <=> Dephospho-CoA. ATP + Pantetheine 4'-phosphate <=> Diphosphate + Dephospho-CoA (R03035, EC 2.7.7.3). Catalysed by pantetheine-phosphate adenylyltransferase: UFO1_2052.
Step 5: Dephospho-CoA <=> CoA. ATP + Dephospho-CoA <=> ADP + CoA (R00130, EC 2.7.1.24). Catalysed by dephospho-CoA kinase: UFO1_1576.

Galacturonate degradation, bacteria, galacturonate => pyruvate + glyceraldehyde-3P (module M00631, complete in this genome)
Step 1: D-Galacturonate <=> D-Tagaturonate (R01983, EC 5.3.1.12). Catalysed by glucuronate isomerase: UFO1_0163.
Step 2: D-Tagaturonate <=> D-Altronate. D-Altronate + NAD+ <=> D-Tagaturonate + NADH + H+ (R02555, EC 1.1.1.58). Catalysed by tagaturonate reductase: UFO1_3125.
Step 3: D-Altronate <=> 2-Dehydro-3-deoxy-D-gluconate. D-Altronate <=> 2-Dehydro-3-deoxy-D-gluconate + H2O (R01540, EC 4.2.1.7). Catalysed by altronate hydrolase: UFO1_3124.
Step 4: 2-Dehydro-3-deoxy-D-gluconate <=> 2-Dehydro-3-deoxy-6-phospho-D-gluconate. Reaction R01541 (UFO1_3801, UFO1_3832), as in step 4 of module M00061.
Step 5: 2-Dehydro-3-deoxy-6-phospho-D-gluconate <=> Pyruvate + D-Glyceraldehyde 3-phosphate. Reaction R05605 (UFO1_0363, UFO1_3800, UFO1_3828, UFO1_3204), as in step 5 of module M00061.

Adenine ribonucleotide biosynthesis, IMP => ADP,ATP (module M00049, complete in this genome)
Step 1: IMP <=> N6-(1,2-Dicarboxyethyl)-AMP. GTP + IMP + L-Aspartate <=> GDP + Orthophosphate + N6-(1,2-Dicarboxyethyl)-AMP (R01135, EC 6.3.4.4). Catalysed by adenylosuccinate synthase: UFO1_4539.
Step 2: N6-(1,2-Dicarboxyethyl)-AMP <=> AMP. N6-(1,2-Dicarboxyethyl)-AMP <=> Fumarate + AMP (R01083, EC 4.3.2.2). Catalysed by adenylosuccinate lyase: UFO1_4538.
Step 3: AMP <=> ADP. ATP + AMP <=> 2 ADP (R00127, EC 2.7.4.3). Catalysed by adenylate kinase: UFO1_0589.
Step 4: ADP <=> ATP. ATP + NDP <=> ADP + Nucleoside triphosphate (R00331, EC 2.7.4.6). Catalysed by nucleoside-diphosphate kinase: UFO1_2043.

CMP-KDO biosynthesis, ribulose-5P => CMP-KDO (module M00063, complete in this genome)
Step 1: D-Ribulose 5-phosphate <=> D-Arabinose 5-phosphate. D-Arabinose 5-phosphate <=> D-Ribulose 5-phosphate (R01530, EC 5.3.1.13). Catalysed by arabinose-5-phosphate isomerase: UFO1_3495, UFO1_4214.
Step 2: D-Arabinose 5-phosphate <=> 3-Deoxy-D-manno-octulosonate 8-phosphate. 3-Deoxy-D-manno-octulosonate 8-phosphate + Orthophosphate <=> Phosphoenolpyruvate + D-Arabinose 5-phosphate + H2O (R03254, EC 2.5.1.55). Catalysed by 2-dehydro-3-deoxyphosphooctonate aldolase (KDO 8-P synthase): UFO1_4216.
Step 3: 3-Deoxy-D-manno-octulosonate 8-phosphate <=> 3-Deoxy-D-manno-octulosonate. 3-Deoxy-D-manno-octulosonate 8-phosphate + H2O <=> 3-Deoxy-D-manno-octulosonate + Orthophosphate (R03350, EC 3.1.3.45). Catalysed by 3-deoxy-D-manno-octulosonate 8-phosphate phosphatase (KDO 8-P phosphatase): UFO1_4213.
Step 4: 3-Deoxy-D-manno-octulosonate <=> CMP-3-deoxy-D-manno-octulosonate. CTP + 3-Deoxy-D-manno-octulosonate <=> Diphosphate + CMP-3-deoxy-D-manno-octulosonate (R03351, EC 2.7.7.38). Catalysed by 3-deoxy-manno-octulosonate cytidylyltransferase (CMP-KDO synthetase): UFO1_4217.

C1-unit interconversion, prokaryotes (module M00140, complete in this genome)
Step 1: Tetrahydrofolate <=> 5,10-Methylenetetrahydrofolate. 5,10-Methylenetetrahydrofolate + Glycine + H2O <=> Tetrahydrofolate + L-Serine (R00945, EC 2.1.2.1). Catalysed by glycine hydroxymethyltransferase: UFO1_4281.
Step 2: 5,10-Methylenetetrahydrofolate <=> 5,10-Methenyltetrahydrofolate. 5,10-Methylenetetrahydrofolate + NADP+ <=> 5,10-Methenyltetrahydrofolate + NADPH (R01220, EC 1.5.1.5). Catalysed by methylenetetrahydrofolate dehydrogenase (NADP+) / methenyltetrahydrofolate cyclohydrolase: UFO1_3018.
Step 3: 5,10-Methenyltetrahydrofolate <=> 10-Formyltetrahydrofolate. 5,10-Methenyltetrahydrofolate + H2O <=> 10-Formyltetrahydrofolate + H+ (R01655, EC 3.5.4.9). Catalysed by methylenetetrahydrofolate dehydrogenase (NADP+) / methenyltetrahydrofolate cyclohydrolase: UFO1_3018; methenyltetrahydrofolate cyclohydrolase: UFO1_4406.
Step 4: 10-Formyltetrahydrofolate <=> Tetrahydrofolate. Tetrahydrofolate + Formate + ATP <=> ADP + Orthophosphate + 10-Formyltetrahydrofolate (R00943, EC 6.3.4.3). Catalysed by formate--tetrahydrofolate ligase: UFO1_3017, UFO1_4411.

Glycine cleavage system (module M00621, complete in this genome)
Step 1: Glycine + Lipoylprotein <=> [Protein]-S8-aminomethyldihydrolipoyllysine + CO2 (R03425, EC 1.4.4.2). Catalysed by glycine cleavage system P protein (glycine dehydrogenase) subunit 1: UFO1_2001; glycine cleavage system P protein (glycine dehydrogenase) subunit 2: UFO1_2002.
Step 2: [Protein]-S8-aminomethyldihydrolipoyllysine + Tetrahydrofolate <=> Dihydrolipoylprotein + 5,10-Methylenetetrahydrofolate + Ammonia (R04125, EC 2.1.2.10). Catalysed by glycine cleavage system T protein (aminomethyltransferase): UFO1_1999.
Step 3: Dihydrolipoylprotein <=> Lipoylprotein. Dihydrolipoylprotein + NAD+ <=> Lipoylprotein + NADH + H+ (R03815, EC 1.8.1.4). Catalysed by dihydrolipoyl dehydrogenase: UFO1_2006.
Step 4: From the substrate of step 2: Glycine + Tetrahydrofolate <=> Ammonia + 5,10-Methylenetetrahydrofolate. Glycine + Tetrahydrofolate + NAD+ <=> 5,10-Methylenetetrahydrofolate + Ammonia + CO2 + NADH + H+ (R01221, EC 1.4.1.27). Catalysed by glycine cleavage system P protein (glycine dehydrogenase) subunit 1: UFO1_2001; glycine cleavage system P protein (glycine dehydrogenase) subunit 2: UFO1_2002; dihydrolipoyl dehydrogenase: UFO1_2006; glycine cleavage system T protein (aminomethyltransferase): UFO1_1999; glycine cleavage system H protein: UFO1_2000.

Leucine biosynthesis, 2-oxoisovalerate => 2-oxoisocaproate (module M00432, complete in this genome)
Step 1: 3-Methyl-2-oxobutanoic acid + Acetyl-CoA <=> alpha-Isopropylmalate. alpha-Isopropylmalate + CoA <=> Acetyl-CoA + 3-Methyl-2-oxobutanoic acid + H2O (R01213, EC 2.3.3.13). Catalysed by 2-isopropylmalate synthase: UFO1_2312, UFO1_4276.
Step 2: alpha-Isopropylmalate => (2R,3S)-3-Isopropylmalate. alpha-Isopropylmalate <=> 2-Isopropylmaleate + H2O (R03968, EC 4.2.1.33). Catalysed by 3-isopropylmalate/(R)-2-methylmalate dehydratase large subunit: UFO1_0150, UFO1_0857, UFO1_0859; 3-isopropylmalate/(R)-2-methylmalate dehydratase small subunit: UFO1_0151, UFO1_0856, UFO1_0858. Then: (2R,3S)-3-Isopropylmalate <=> 2-Isopropylmaleate + H2O (R04001, EC 4.2.1.33). Catalysed by 3-isopropylmalate/(R)-2-methylmalate dehydratase large subunit: UFO1_0150, UFO1_0857, UFO1_0859; 3-isopropylmalate/(R)-2-methylmalate dehydratase small subunit: UFO1_0151, UFO1_0856, UFO1_0858.
Step 3: (2R,3S)-3-Isopropylmalate <=> 4-Methyl-2-oxopentanoate. (2R,3S)-3-Isopropylmalate + NAD+ <=> (2S)-2-Isopropyl-3-oxosuccinate + NADH + H+ (R04426, EC 1.1.1.85). Catalysed by 3-isopropylmalate dehydrogenase: UFO1_4275. Then: 4-Methyl-2-oxopentanoate + CO2 <=> (2S)-2-Isopropyl-3-oxosuccinate (R01652). Non-enzymatic.

Pyruvate oxidation, pyruvate => acetyl-CoA (module M00307, complete in this genome)
Step 1: Pyruvate + Thiamin diphosphate => 2-(alpha-Hydroxyethyl)thiamine diphosphate. Pyruvate + Thiamin diphosphate <=> 2-(alpha-Hydroxyethyl)thiamine diphosphate + CO2 (R00014, EC 2.2.1.6). Catalysed by acetolactate synthase I/II/III large subunit: UFO1_3302, UFO1_4183, UFO1_4274; acetolactate synthase I/III small subunit: UFO1_3301, UFO1_4278.
Step 2: 2-(alpha-Hydroxyethyl)thiamine diphosphate + Enzyme N6-(lipoyl)lysine => [Dihydrolipoyllysine-residue acetyltransferase] S-acetyldihydrolipoyllysine + Thiamin diphosphate. Reaction R03270. No gene is listed for this step.
Step 3: [Dihydrolipoyllysine-residue acetyltransferase] S-acetyldihydrolipoyllysine => Acetyl-CoA + Enzyme N6-(dihydrolipoyl)lysine. Reaction R02569. No gene is listed for this step.
Alternative to steps 1-3: Pyruvate <=> Acetyl-CoA. Pyruvate + CoA + NAD+ <=> Acetyl-CoA + CO2 + NADH + H+ (R00209, EC 1.2.1.104). Catalysed by dihydrolipoyl dehydrogenase: UFO1_2006. Alternatively: 2 Reduced ferredoxin + Acetyl-CoA + CO2 + 2 H+ <=> 2 Oxidized ferredoxin + Pyruvate + CoA (R01196, EC 1.2.7.1, 1.2.7.11). Catalysed by 2-oxoglutarate/2-oxoacid ferredoxin oxidoreductase subunit alpha: UFO1_0960, UFO1_1000, UFO1_2346, UFO1_3233, UFO1_3586; 2-oxoglutarate/2-oxoacid ferredoxin oxidoreductase subunit beta: UFO1_0959, UFO1_1001, UFO1_2345, UFO1_3232, UFO1_3585; pyruvate-ferredoxin/flavodoxin oxidoreductase: UFO1_0264, UFO1_1062, UFO1_1353. Alternatively: Pyruvate + CoA + Oxidized flavodoxin <=> Acetyl-CoA + CO2 + Reduced flavodoxin (R10866, EC 1.2.8.1). Catalysed by pyruvate-ferredoxin/flavodoxin oxidoreductase: UFO1_0264, UFO1_1062, UFO1_1353.
Step 4: Enzyme N6-(dihydrolipoyl)lysine <=> Enzyme N6-(lipoyl)lysine. Reaction R07618 (UFO1_2006), as in step 3 of module M00011.

dTDP-L-Rha biosynthesis, Glc-1P => dTDP-L-Rha (module M00793, complete in this genome)
Step 1: D-Glucose 1-phosphate <=> dTDP-glucose. dTTP + D-Glucose 1-phosphate <=> Diphosphate + dTDP-glucose (R02328, EC 2.7.7.24). Catalysed by glucose-1-phosphate thymidylyltransferase: UFO1_4170.
Step 2: dTDP-glucose <=> dTDP-4-oxo-6-deoxy-D-glucose. dTDP-glucose <=> dTDP-4-oxo-6-deoxy-D-glucose + H2O (R06513, EC 4.2.1.46). Catalysed by dTDP-glucose 4,6-dehydratase: UFO1_4171.
Step 3: dTDP-4-oxo-6-deoxy-D-glucose <=> dTDP-4-dehydro-beta-L-rhamnose (R06514, EC 5.1.3.13). Catalysed by dTDP-4-dehydrorhamnose 3,5-epimerase: UFO1_4169.
Step 4: dTDP-4-dehydro-beta-L-rhamnose <=> dTDP-L-rhamnose. dTDP-L-rhamnose + NADP+ <=> dTDP-4-dehydro-beta-L-rhamnose + NADPH + H+ (R02777, EC 1.1.1.133). Catalysed by dTDP-4-dehydrorhamnose reductase: UFO1_4172.

Glycogen biosynthesis, glucose-1P => glycogen/starch (module M00854, complete in this genome)
Step 1: D-Glucose 1-phosphate <=> UDP-glucose. UTP + D-Glucose 1-phosphate <=> Diphosphate + UDP-glucose (R00289, EC 2.7.7.9). Catalysed by UTP--glucose-1-phosphate uridylyltransferase: UFO1_4139.
Step 2: UDP-glucose <=> Amylose. Reaction R00292. No gene is listed for this step.
Step 3: From the substrate of step 1: D-Glucose 1-phosphate <=> ADP-glucose. ATP + D-Glucose 1-phosphate <=> Diphosphate + ADP-glucose (R00948, EC 2.7.7.27). Catalysed by glucose-1-phosphate adenylyltransferase: UFO1_4377, UFO1_4378, UFO1_4382, UFO1_4383.
Step 4: ADP-glucose <=> Amylose. ADP-glucose + Amylose <=> ADP + Amylose (R02421, EC 2.4.1.21). Catalysed by starch synthase: UFO1_4376.
Step 5: Amylose <=> Starch (R02110, EC 2.4.1.18). Catalysed by 1,4-alpha-glucan branching enzyme: UFO1_4379.

UDP-L-FucNAc biosynthesis, UDP-GlcNAc => UDP-L-FucNAc (module M00923, complete in this genome)
Step 1: UDP-N-acetyl-alpha-D-glucosamine <=> UDP-2-acetamido-2,6-dideoxy-beta-L-arabino-hexos-4-ulose. UDP-N-acetyl-alpha-D-glucosamine <=> UDP-2-acetamido-2,6-dideoxy-beta-L-arabino-hexos-4-ulose + H2O (R09697, EC 4.2.1.115). Catalysed by UDP-N-acetylglucosamine 4,6-dehydratase: UFO1_4151.
Step 2: UDP-2-acetamido-2,6-dideoxy-beta-L-arabino-hexos-4-ulose <=> UDP-2-acetamido-2,6-dideoxy-beta-L-lyxo-4-hexulose (R12553, EC 1.1.1.367). Catalysed by UDP-2-acetamido-2,6-beta-L-arabino-hexul-4-ose reductase: UFO1_4150.
Step 3: UDP-2-acetamido-2,6-dideoxy-beta-L-lyxo-4-hexulose <=> UDP-2-acetamido-2,6-dideoxy-beta-L-talose. UDP-2-acetamido-2,6-dideoxy-beta-L-lyxo-4-hexulose + NADPH + H+ <=> UDP-2-acetamido-2,6-dideoxy-beta-L-talose + NADP+ (R12552, EC 1.1.1.367). Catalysed by UDP-2-acetamido-2,6-beta-L-arabino-hexul-4-ose reductase: UFO1_4150.
Step 4: UDP-2-acetamido-2,6-dideoxy-beta-L-talose <=> UDP-N-acetyl-beta-L-fucosamine (R10676, EC 5.1.3.28). Catalysed by UDP-N-acetyl-L-fucosamine synthase: UFO1_4149.
